One subsystem of Lactobacillus parabuchneri strain IPLA 11122 (Tjmoutinho/Lactobacillus), a genome-scale metabolic model of Lentilactobacillus parabuchneri: 3 reactions and 9 genes.
The model file names no subsystems; reactions are grouped by the subsystem or pathway that their identifiers have in BiGG, VMH, KEGG or MetaCyc, so a group may be only a fragment of its pathway.

- NAD + (S)-3-Hydroxybutyryl-CoA <=> NADH + H+ + Acetoacetyl-CoA in the cytosol. (S)-3-Hydroxybutanoyl-CoA:NAD+ oxidoreductase (EC 1.1.1.211, 1.1.1.35), encoded by (152331_._14_._peg_._1629 or 152331_._14_._peg_._266 or 152331_._14_._peg_._574) or (152331_._14_._peg_._1629 or 152331_._14_._peg_._266 or 152331_._14_._peg_._574).
- 2 Acetyl-CoA <=> CoA + Acetoacetyl-CoA in the cytosol. Acetyl-CoA:acetyl-CoA C-acetyltransferase (EC 2.3.1.9), encoded by 152331_._14_._peg_._952 or 152331_._14_._peg_._952.
- NAD + 1-Alcohol <=> NADH + H+ + RCHO in the cytosol. primary_alcohol:NAD+ oxidoreductase (EC 1.1.1.1, 1.1.1.71), encoded by 152331_._14_._peg_._1016 or 152331_._14_._peg_._1386 or 152331_._14_._peg_._161 or 152331_._14_._peg_._2136 or 152331_._14_._peg_._737.

Genes: 152331_._14_._peg_._1629, 152331_._14_._peg_._266, 152331_._14_._peg_._574, 152331_._14_._peg_._952, 152331_._14_._peg_._1016, 152331_._14_._peg_._1386, 152331_._14_._peg_._161, 152331_._14_._peg_._2136, 152331_._14_._peg_._737

Subsystem: Fatty Acid Degradation